AGORA2 Enterococcus faecalis 7330948 5: Transport, extracellular (part 2 of 2)
Organism: Enterococcus faecalis 7330948 5
177 reactions and 188 genes.

82. Glycyl-L-proline transport via ABC system (GLYPROabc)
   ATP [cytosol] + Glycylproline [extracellular space] + H2O [cytosol] => ADP [cytosol] + Glycylproline [cytosol] + H+ [cytosol] + phosphate [cytosol]
   Genes: (QA3_RS15010 or QA3_RS13430) or (QA3_RS13420 or QA3_RS15020) or (QA3_RS15005 or QA3_RS13425) or (QA3_RS13000 or QA3_RS15105 or QA3_RS17400 or QA3_RS15025 or QA3_RS09975 or QA3_RS06805 or QA3_RS05315 or QA3_RS03445 or QA3_RS16450 or QA3_RS15290 or QA3_RS13405)

83. Glycyl-L-tyrosine transport via ABC system (GLYTYRabc)
   ATP [cytosol] + Glycyl-L-tyrosine [extracellular space] + H2O [cytosol] => ADP [cytosol] + Glycyl-L-tyrosine [cytosol] + H+ [cytosol] + phosphate [cytosol]
   Genes: (QA3_RS13430 or QA3_RS15010) or (QA3_RS13420 or QA3_RS15020) or (QA3_RS15005 or QA3_RS13425) or (QA3_RS15025 or QA3_RS09975 or QA3_RS15105 or QA3_RS17400 or QA3_RS13000 or QA3_RS13405 or QA3_RS16450 or QA3_RS06805 or QA3_RS03445 or QA3_RS05315 or QA3_RS15290)

84. Glycine Reversible Transport via Proton Symport (GLYt2r)
   Glycine [extracellular space] + H+ [extracellular space] <=> Glycine [cytosol] + H+ [cytosol]
   Genes: 1151204.3.51_7.peg

85. guanine transport in via proton symport (GUAt2)
   Guanine [extracellular space] + H+ [extracellular space] => Guanine [cytosol] + H+ [cytosol]

86. H2O Transport via Diffusion (H2Ot)
   H2O [extracellular space] <=> H2O [cytosol]

87. Heme transport via ABC system (HEMEti), EC 3.6.3.41
   ATP [cytosol] + H2O [cytosol] + Protoheme [extracellular space] => ADP [cytosol] + H+ [cytosol] + Protoheme [cytosol] + phosphate [cytosol]

88. Mercury (Hg+2) ABC transporter (HG2abc)
   ATP [cytosol] + H2O [cytosol] + Hg2+ [cytosol] => ADP [cytosol] + H+ [cytosol] + Hg2+ [extracellular space] + phosphate [cytosol]
   Genes: QA3_RS13255 or QA3_RS05110 or QA3_RS12755 or QA3_RS09515

89. L-histidine reversible transport via proton symport (HISt2r)
   H+ [extracellular space] + L-histidine [extracellular space] <=> H+ [cytosol] + L-histidine [cytosol]

90. Hydroxymethylpyrimidine transport via ABC (HMPyrABC)
   4-Amino-5-hydroxymethyl-2-methylpyrimidine [extracellular space] + ATP [cytosol] + H2O [cytosol] => 4-Amino-5-hydroxymethyl-2-methylpyrimidine [cytosol] + ADP [cytosol] + H+ [cytosol] + phosphate [cytosol]
   Genes: 1151204.3.1336_29.peg or 1151204.3.1337_26.peg

91. Hypoxanthine Transport (HYXNt)
   Hypoxanthine [extracellular space] <=> Hypoxanthine [cytosol]
   Genes: QA3_RS15700 or QA3_RS14170

92. L-isoleucine reversible transport via proton symport (ILEt2r)
   H+ [extracellular space] + L-isoleucine [extracellular space] <=> H+ [cytosol] + L-isoleucine [cytosol]
   Genes: QA3_RS17035

93. Transport of L-Isoleucine  via Sodium Symport (ILEt4)
   L-isoleucine [extracellular space] + Sodium [extracellular space] => L-isoleucine [cytosol] + Sodium [cytosol]
   Genes: 1151204.3.2668_27.peg

94. lactose transport via ABC system (import) (LCTSabc)
   ATP [cytosol] + H2O [cytosol] + Lactose [extracellular space] => ADP [cytosol] + H+ [cytosol] + Lactose [cytosol] + phosphate [cytosol]

95. L-leucine reversible transport via proton symport (LEUt2r)
   H+ [extracellular space] + L-leucine [extracellular space] <=> H+ [cytosol] + L-leucine [cytosol]
   Genes: QA3_RS17035

96. Transport of L-Leucine via Sodium Symport (LEUt4)
   L-leucine [extracellular space] + Sodium [extracellular space] => L-leucine [cytosol] + Sodium [cytosol]
   Genes: 1151204.3.2668_27.peg

97. L-lysine reversible transport via proton symport (LYSt2r)
   H+ [extracellular space] + L-lysine [extracellular space] <=> H+ [cytosol] + L-lysine [cytosol]
   Genes: 1151204.3.2671_25.peg or 1151204.3.2672_27.peg

98. L-Lactate Reversible Transport via Proton Symport (L_LACt2r)
   H+ [extracellular space] + L-lactate [extracellular space] <=> H+ [cytosol] + L-lactate [cytosol]

99. maltohexaose transport via ABC system (MALTHXabc)
   ATP [cytosol] + H2O [cytosol] + Maltohexaose [extracellular space] => ADP [cytosol] + H+ [cytosol] + Maltohexaose [cytosol] + phosphate [cytosol]
   Genes: QA3_RS04840 or QA3_RS04835 or QA3_RS04845

100. Maltotriose transport via ABC system (MALTTRabc), EC 3.6.3
   ATP [cytosol] + H2O [cytosol] + maltotriose [extracellular space] => ADP [cytosol] + H+ [cytosol] + maltotriose [cytosol] + phosphate [cytosol]
   Genes: QA3_RS04845 and QA3_RS04840 and unknown gene and QA3_RS04835

101. maltose transport via ABC system (MALTabc), EC 3.6.3.19
   ATP [cytosol] + H2O [cytosol] + Maltose [extracellular space] => ADP [cytosol] + H+ [cytosol] + Maltose [cytosol] + phosphate [cytosol]
   Genes: (QA3_RS08235 and QA3_RS08240 and QA3_RS08245) or QA3_RS13560 or (QA3_RS04845 and QA3_RS04840 and QA3_RS04835)

102. maltose transport via PEP:Pyr PTS (MALTpts)
   Maltose [extracellular space] + Phosphoenolpyruvate [cytosol] => Maltose 6-phosphate [cytosol] + Pyruvate [cytosol]
   Genes: (QA3_RS16290 or QA3_RS13670) and unknown gene and (QA3_RS13670 or QA3_RS16290) and QA3_RS12530

103. L-malate reversible transport via proton symport (MALt2r)
   H+ [extracellular space] + L-malate [extracellular space] <=> H+ [cytosol] + L-malate [cytosol]

104. mannose transport via ABC transporter (MANabc)
   ATP [cytosol] + H2O [cytosol] + D-Mannose [extracellular space] => ADP [cytosol] + H+ [cytosol] + D-Mannose [cytosol] + phosphate [cytosol]

105. D-mannose transport via PEP:Pyr PTS (MANpts)
   D-Mannose [extracellular space] + Phosphoenolpyruvate [cytosol] => D-Mannose 6-phosphate [cytosol] + Pyruvate [cytosol]
   Genes: (QA3_RS16260 or QA3_RS14515 or QA3_RS07250) or ((QA3_RS07265 or QA3_RS16250) and unknown gene and QA3_RS12530 and (QA3_RS16245 or QA3_RS07260 or QA3_RS16250 or QA3_RS11250) and (QA3_RS07255 or QA3_RS16255 or QA3_RS14520))

106. L-methionyl-L-alanine transport via ABC system (METALAabc)
   ATP [cytosol] + H2O [cytosol] + L-methionyl-L-alanine [extracellular space] => ADP [cytosol] + H+ [cytosol] + L-methionyl-L-alanine [cytosol] + phosphate [cytosol]
   Genes: (QA3_RS15010 or QA3_RS13430) or (QA3_RS13420 or QA3_RS15020) or (QA3_RS15005 or QA3_RS13425) or (QA3_RS15025 or QA3_RS09975 or QA3_RS15105 or QA3_RS17400 or QA3_RS13000 or QA3_RS13405 or QA3_RS16450 or QA3_RS03445 or QA3_RS06805 or QA3_RS05315 or QA3_RS15290)

107. D-methionine transport via ABC system (METDabc)
   ATP [cytosol] + H2O [cytosol] + D-Methionine [extracellular space] => ADP [cytosol] + H+ [cytosol] + D-Methionine [cytosol] + phosphate [cytosol]
   Genes: unknown gene and (QA3_RS14590 or QA3_RS09080 or QA3_RS07860) and (QA3_RS09085 or QA3_RS07865)

108. L-methionine S-oxide transport via ABC system (METSOX1abc)
   ATP [cytosol] + H2O [cytosol] + L-Methionine Sulfoxide [extracellular space] => ADP [cytosol] + H+ [cytosol] + L-Methionine Sulfoxide [cytosol] + phosphate [cytosol]
   Genes: unknown gene and (QA3_RS09085 or QA3_RS07865) and (QA3_RS07860 or QA3_RS09080 or QA3_RS14590)

109. L-methionine R-oxide transport via ABC system (METSOX2abc)
   ATP [cytosol] + H2O [cytosol] + L-methionine-R-sulfoxide [extracellular space] => ADP [cytosol] + H+ [cytosol] + L-methionine-R-sulfoxide [cytosol] + phosphate [cytosol]
   Genes: unknown gene and (QA3_RS09085 or QA3_RS07865) and (QA3_RS14590 or QA3_RS09080 or QA3_RS07860)

110. L-methionine transport via ABC system (METabc)
   ATP [cytosol] + H2O [cytosol] + L-methionine [extracellular space] => ADP [cytosol] + H+ [cytosol] + L-methionine [cytosol] + phosphate [cytosol]
   Genes: 1151204.3.1123_24.peg or 1151204.3.1124_23.peg or 1151204.3.2181_23.peg or 1151204.3.2182_24.peg or 1151204.3.2183_25.peg or 1151204.3.47_23.peg or 1151204.3.48_23.peg or 1151204.3.877_25.peg or 1151204.3.879_23.peg or 1151204.3.886_28.peg or 1151204.3.887_27.peg or 1151204.3.888_26.peg

111. Menaquinone Secretion/ Uptake (Menaquinone 8) (MK8t)
   Menaquinone 8 [cytosol] <=> Menaquinone 8 [extracellular space]

112. mannitol transport via PEP:Pyr PTS (MNLpts)
   D-Mannitol [extracellular space] + Phosphoenolpyruvate [cytosol] => D-Mannitol 1-phosphate [cytosol] + Pyruvate [cytosol]
   Genes: (QA3_RS11030 or QA3_RS11010) and (QA3_RS11035 or QA3_RS11020) and (QA3_RS11030 or QA3_RS11010) and QA3_RS12530 and unknown gene

113. manganese transport via ABC system (MNabc), EC 3.6.3.35
   ATP [cytosol] + H2O [cytosol] + Mn2+ [extracellular space] => ADP [cytosol] + H+ [cytosol] + Mn2+ [cytosol] + phosphate [cytosol]
   Genes: unknown gene and (QA3_RS07830 or QA3_RS11860) and (QA3_RS07835 or QA3_RS11865) and (QA3_RS07840 or QA3_RS11870)

114. manganese transport in via proton symport (MNt2)
   H+ [extracellular space] + Mn2+ [extracellular space] => H+ [cytosol] + Mn2+ [cytosol]
   Genes: QA3_RS07030

115. Menaquinone 7 secretion (MQN7te)
   Menaquinone 7 [cytosol] => Menaquinone 7 [extracellular space]

116. Transport of Thf, Extracellular (MTHFTe)
   5-Methyltetrahydrofolate [cytosol] => 5-Methyltetrahydrofolate [extracellular space]

117. Nicotinic acid transport in via ABC transporter (NACabc)
   ATP [cytosol] + H2O [cytosol] + Nicotinate [extracellular space] => ADP [cytosol] + H+ [cytosol] + Nicotinate [cytosol] + phosphate [cytosol]
   Genes: 1151204.3.1980.peg

118. Sodium Proton Antiporter (H:Na Is 1:1) (NAt3_1)
   H+ [extracellular space] + Sodium [cytosol] <=> H+ [cytosol] + Sodium [extracellular space]
   Genes: (QA3_RS05630 or QA3_RS10750) or (unknown gene and (QA3_RS10750 or QA3_RS05630))

119. Transport of Ammonium ion (NH4tb), EC 3.2.1.18
   Ammonium [extracellular space] <=> Ammonium [cytosol]

120. NMN permease (NMNP)
   NMN [extracellular space] => NMN [cytosol]
   Genes: 1151204.3.1799_8.peg

121. O2 transport in via diffusion (O2t5i)
   O2 [extracellular space] => O2 [cytosol]

122. Lead (Pb+2) ABC transporter (PBt)
   ATP [cytosol] + H2O [cytosol] + Lead [cytosol] => ADP [cytosol] + H+ [cytosol] + Lead [extracellular space] + phosphate [cytosol]
   Genes: QA3_RS12755 or QA3_RS09515 or QA3_RS05110 or QA3_RS13255

123. phosphate transport via ABC system (PIabc), EC 3.6.3.27
   ATP [cytosol] + H2O [cytosol] + phosphate [extracellular space] => ADP [cytosol] + H+ [cytosol] + 2 phosphate [cytosol]
   Genes: (QA3_RS06660 or QA3_RS06390) and QA3_RS06650 and QA3_RS06655 and (QA3_RS06640 or QA3_RS06645)

124. Transport of Orthophosphate (PIt6b), EC 3.2.1.18
   H+ [extracellular space] + phosphate [extracellular space] <=> H+ [cytosol] + phosphate [cytosol]
   Genes: QA3_RS08840

125. Pantothenate transport via ECF transporter (PNTOabc)
   ATP [cytosol] + H2O [cytosol] + (R)-Pantothenate [extracellular space] => ADP [cytosol] + H+ [cytosol] + phosphate [cytosol] + (R)-Pantothenate [cytosol]

126. Diphosphate export via proton symport (PPIt2e)
   H+ [cytosol] + Diphosphate [cytosol] => H+ [extracellular space] + Diphosphate [extracellular space]
   Genes: QA3_RS08840

127. L-proline transport via ABC system (PROabc)
   ATP [cytosol] + H2O [cytosol] + L-proline [extracellular space] => ADP [cytosol] + H+ [cytosol] + phosphate [cytosol] + L-proline [cytosol]
   Genes: QA3_RS12350 or QA3_RS12355

128. Putrescine-ABC transport (PTRCabc), EC 3.6.3.31
   ATP [cytosol] + H2O [cytosol] + Putrescine [extracellular space] => ADP [cytosol] + H+ [cytosol] + phosphate [cytosol] + Putrescine [cytosol]
   Genes: unknown gene and (QA3_RS09625 or QA3_RS04220) and (QA3_RS09630 or QA3_RS04210) and (QA3_RS04205 or QA3_RS09635) and unknown genes and (QA3_RS09640 or QA3_RS04215)

129. Pyridoxamine transport via ECF transporter (PYDAMabc)
   ATP [cytosol] + H2O [cytosol] + Pyridoxamine [extracellular space] => ADP [cytosol] + H+ [cytosol] + phosphate [cytosol] + Pyridoxamine [cytosol]

130. Pyridoxine transport via ECF transporter (PYDXNabc)
   ATP [cytosol] + H2O [cytosol] + Pyridoxine [extracellular space] => ADP [cytosol] + H+ [cytosol] + phosphate [cytosol] + Pyridoxine [cytosol]

131. Pyridoxal transport via ECF transporter (PYDXabc)
   ATP [cytosol] + H2O [cytosol] + Pyridoxal [extracellular space] => ADP [cytosol] + H+ [cytosol] + phosphate [cytosol] + Pyridoxal [cytosol]

132. Ubiquinone-8 uptake via ABC transporter (Q8abc)
   ATP [cytosol] + H2O [cytosol] + Ubiquinone-8 [extracellular space] => ADP [cytosol] + H+ [cytosol] + phosphate [cytosol] + Ubiquinone-8 [cytosol]

133. beta-glucuronidase reaction product export R406 (R406te)
   R406 [cytosol] => R406 [extracellular space]

134. R788 (Fostamatinib) transport in via proton symport (R788t2)
   H+ [extracellular space] + R788 (Fostamatinib) [extracellular space] => H+ [cytosol] + R788 (Fostamatinib) [cytosol]

135. riboflavin transport in via proton symport (RIBFLVt2)
   H+ [extracellular space] + Riboflavin [extracellular space] => H+ [cytosol] + Riboflavin [cytosol]
   Genes: QA3_RS05470

136. Postulated Transport Reaction (r1106)
   Riboflavin [extracellular space] <=> Riboflavin [cytosol]
   Genes: 1151204.3.310.peg

137. Riboflavin Transport (ATP Dependent) (RIBFLVt3)
   ATP [cytosol] + H2O [cytosol] + Riboflavin [extracellular space] => ADP [cytosol] + H+ [cytosol] + phosphate [cytosol] + Riboflavin [cytosol]
   Genes: 1151204.3.410.peg

138. salicin transport via PEP:Pyr PTS (SALCpts)
   Phosphoenolpyruvate [cytosol] + Salicin [extracellular space] => Pyruvate [cytosol] + Salicin 6-phosphate [cytosol]
   Genes: unknown gene and (QA3_RS09395 or QA3_RS05780 or QA3_RS10625) and (QA3_RS05780 or QA3_RS09395 or QA3_RS10625) and (QA3_RS05780 or QA3_RS09395 or QA3_RS10625) and QA3_RS12530

139. D sorbitol transport via PEPPyr PTS (SBTpts)
   Phosphoenolpyruvate [cytosol] + D-glucitol [extracellular space] => Pyruvate [cytosol] + D-Sorbitol 6-phosphate [cytosol]
   Genes: QA3_RS16025 and QA3_RS12530 and QA3_RS16020 and unknown gene and QA3_RS16015

140. L-serine reversible transport via proton symport (SERt2r)
   H+ [extracellular space] + L-serine [extracellular space] <=> H+ [cytosol] + L-serine [cytosol]

141. sulfate transport in via proton symport (SO4t2)
   H+ [extracellular space] + sulfate [extracellular space] <=> H+ [cytosol] + sulfate [cytosol]
   Genes: QA3_RS13475

142. spermidine transport via ABC system (SPMDabc), EC 3.6.3.31
   ATP [cytosol] + H2O [cytosol] + Spermidine [extracellular space] => ADP [cytosol] + H+ [cytosol] + phosphate [cytosol] + Spermidine [cytosol]
   Genes: (QA3_RS04220 or QA3_RS09625) and unknown gene and (QA3_RS09630 or QA3_RS04210) and (QA3_RS04205 or QA3_RS09635) and unknown gene and (QA3_RS04215 or QA3_RS09640) and unknown gene

143. succinate transport via proton symport (SUCCt2r)
   H+ [extracellular space] + Succinate [extracellular space] <=> H+ [cytosol] + Succinate [cytosol]

144. sucrose transport via PEP:Pyr PTS (SUCpts), EC 2.7.1.69
   Phosphoenolpyruvate [cytosol] + Sucrose [extracellular space] => Pyruvate [cytosol] + Sucrose 6-phosphate [cytosol]
   Genes: unknown gene and (QA3_RS05750 or QA3_RS08805 or QA3_RS11720) and QA3_RS12530 and (QA3_RS11720 or QA3_RS08805 or QA3_RS05750)

145. Tetrahydrofolate secretion (THFte)
   5,6,7,8-Tetrahydrofolate [cytosol] => 5,6,7,8-Tetrahydrofolate [extracellular space]

146. thiamine transport via ABC system (THMabc)
   ATP [cytosol] + H2O [cytosol] + Thiamin [extracellular space] => ADP [cytosol] + H+ [cytosol] + phosphate [cytosol] + Thiamin [cytosol]
   Genes: 1151204.3.2313.peg

147. Thiamine Transport in via Proton Antiport (THMt3)
   H+ [cytosol] + Thiamin [extracellular space] <=> H+ [extracellular space] + Thiamin [cytosol]
   Genes: QA3_RS14270

148. L-threonine reversible transport via proton symport (THRt2r)
   H+ [extracellular space] + L-threonine [extracellular space] <=> H+ [cytosol] + L-threonine [cytosol]

149. Trimethylamine N-oxide transport via proton symport, reversible (TMAOt2r)
   H+ [extracellular space] + Trimethylamine N-oxide [extracellular space] <=> H+ [cytosol] + Trimethylamine N-oxide [cytosol]

150. Trimethylamine transport via proton symport, reversible (TMAt2r)
   H+ [extracellular space] + trimethylamine [extracellular space] <=> H+ [cytosol] + trimethylamine [cytosol]

151. trehalose transport via PEP:Pyr PTS (TREpts), EC 2.7.1.69
   Phosphoenolpyruvate [cytosol] + Trehalose [extracellular space] => Pyruvate [cytosol] + alpha,alpha-Trehalose 6-phosphate [cytosol]
   Genes: QA3_RS08195 and QA3_RS12530 and QA3_RS08195 and unknown gene

152. L-tryptophan reversible transport via proton symport (TRPt2r)
   H+ [extracellular space] + L-tryptophan [extracellular space] <=> H+ [cytosol] + L-tryptophan [cytosol]

153. Tyramine transport in via proton symport reversible (TYMt2r)
   H+ [extracellular space] + Tyramine [extracellular space] <=> H+ [cytosol] + Tyramine [cytosol]

154. L-tyrosine reversible transport via proton symport (TYRt2r)
   H+ [extracellular space] + L-tyrosine [extracellular space] <=> H+ [cytosol] + L-tyrosine [cytosol]
   Genes: 1151204.3.1695.peg

155. uracil transport in via proton symport (URAt2)
   H+ [extracellular space] + uracil [extracellular space] => H+ [cytosol] + uracil [cytosol]
   Genes: QA3_RS14270 or QA3_RS06465

156. L-valine reversible transport via proton symport (VALt2r)
   H+ [extracellular space] + L-valine [extracellular space] <=> H+ [cytosol] + L-valine [cytosol]
   Genes: QA3_RS17035

157. L-Valine Transport in via Sodium Symport (VALt4)
   Sodium [extracellular space] + L-valine [extracellular space] => Sodium [cytosol] + L-valine [cytosol]
   Genes: 1151204.3.2668_27.peg

158. xanthine transport in via proton symport (XANt2)
   H+ [extracellular space] + Xanthine [extracellular space] => H+ [cytosol] + Xanthine [cytosol]
   Genes: 1151204.3.994.peg

159. zinc transport via ABC system (ZNabc), EC 3.6.3.5
   ATP [cytosol] + H2O [cytosol] + Zinc [extracellular space] => ADP [cytosol] + H+ [cytosol] + phosphate [cytosol] + Zinc [cytosol]
   Genes: (QA3_RS12880 or QA3_RS16420) and QA3_RS16415 and QA3_RS16425

160. Major Facilitator (Mfs) Tcdb:2.A.18.6.3 (r1144)
   L-glutamate [extracellular space] + Sodium [extracellular space] => L-glutamate [cytosol] + Sodium [cytosol]
   Genes: QA3_RS10920

161. Major Facilitator(MFS) TCDB:2.A.1.14.6 (r2137)
   Chloride [extracellular space] <=> Chloride [cytosol]
   Genes: QA3_RS15455

162. 7-Aminoclonazepam transport, reversible, hypothetical reaction (t7ACZP)
   7-Aminoclonazepam [extracellular space] <=> 7-Aminoclonazepam [cytosol]

163. 7-Amino Nitrozepam transport, reversible, hypothetical reaction (tANZP)
   7-Amino Nitrozepam [extracellular space] <=> 7-Amino Nitrozepam [cytosol]

164. Chloramphenicol transport, reversible, hypothetical reaction (tCAP)
   Chloramphenicol [extracellular space] <=> Chloramphenicol [cytosol]

165. Clonazepam transport, reversible, hypothetical reaction (tCZP)
   Clonazepam [extracellular space] <=> Clonazepam [cytosol]

166. Nitrosochloramphenicol transport, reversible, hypothetical reaction (tNCAP)
   Nitrosochloramphenicol [extracellular space] <=> Nitrosochloramphenicol [cytosol]

167. Nitrazepam transport, reversible, hypothetical reaction (tNZP)
   Nitrazepam, Benzalin, Neozepam [extracellular space] <=> Nitrazepam, Benzalin, Neozepam [cytosol]

168. Copper transport via ABC system (Cuabc), EC 3.6.3.4
   ATP [cytosol] + Cu2+ [extracellular space] + H2O [cytosol] => ADP [cytosol] + Cu2+ [cytosol] + H+ [cytosol] + phosphate [cytosol]
   Genes: QA3_RS09515 or QA3_RS12755 or QA3_RS10760 or QA3_RS05110 or QA3_RS13255

169. Copper export via ATPase (Cut1), EC 3.6.3, 3.6.3.4
   ATP [cytosol] + Cu2+ [cytosol] + H2O [cytosol] => ADP [cytosol] + Cu2+ [extracellular space] + H+ [cytosol] + phosphate [cytosol]
   Genes: QA3_RS05110 or QA3_RS13255 or QA3_RS12755 or QA3_RS09515 or QA3_RS10760

170. H+/K+ Gastric/Non-Gastric P-ATPase And ABC ATPase (HKt), EC 3.6.3.10, 3.6.3.12
   ATP [cytosol] + H2O [cytosol] + potassium [extracellular space] => ADP [cytosol] + H+ [extracellular space] + potassium [cytosol] + phosphate [cytosol]
   Genes: QA3_RS11815 or QA3_RS11810 or QA3_RS11820

171. potassium transport via uniport reversible (facilitated diffusion) (Kt1r)
   potassium [extracellular space] <=> potassium [cytosol]

172. potassium proton antiporter irreversible (Kt3)
   H+ [extracellular space] + potassium [cytosol] => H+ [cytosol] + potassium [extracellular space]
   Genes: QA3_RS10745 or QA3_RS15820

173. ammonium transport out via K+ antiport (NH4t4)
   potassium [cytosol] + Ammonium [extracellular space] => potassium [extracellular space] + Ammonium [cytosol]
   Genes: QA3_RS11710

174. magnesium transport via ABC system (MG2abc), EC 3.6.3.2
   ATP [cytosol] + H2O [cytosol] + magnesium [extracellular space] => ADP [cytosol] + H+ [cytosol] + magnesium [cytosol] + phosphate [cytosol]

175. magnesium transport in/out via permease (no H+) (MGt5)
   magnesium [cytosol] <=> magnesium [extracellular space]
   Genes: QA3_RS13900

176. D-ribose transport out via ABC system (RIBABCte)
   ATP [cytosol] + H2O [cytosol] + D-ribose [cytosol] => ADP [cytosol] + H+ [cytosol] + phosphate [cytosol] + D-ribose [extracellular space]
   Genes: unknown gene and QA3_RS15675 and unknown genes

177. D-ribose transport via ABC system (RIBabc), EC 3.6.3.17
   ATP [cytosol] + H2O [cytosol] + D-ribose [extracellular space] => ADP [cytosol] + H+ [cytosol] + phosphate [cytosol] + D-ribose [cytosol]
   Genes: unknown genes and QA3_RS15675 and unknown gene) or QA3_RS15680